2-Oxocarboxylic acid metabolism - Neodiprion lecontei (redheaded pine sawfly)
KEGG pathway nlo01210
Organism: Neodiprion lecontei (redheaded pine sawfly) (Eukaryotes > Animals > Insects > Hymenoptera)
The steps and any description are KEGG's general ones. This genome's genes are matched to them by orthology.
Class: Pathway map

2-Oxocarboxylic acids, also called 2-oxo acids and alpha-keto acids, are the most elementary set of metabolites that includes pyruvate (2-oxopropanoate), 2-oxobutanoate, oxaloacetate (2-oxosuccinate) and 2-oxoglutarate. This diagram illustrates the architecture of chain extension and modification reaction modules for 2-oxocarboxylic acids. The chain extension module RM001 is a tricarboxylic pathway where acetyl-CoA derived carbon is used to extend the chain length by one. The chain modification modules RM002 (including RM032) and RM033, together with a reductive amination step (RC00006 or RC00036), generate basic and branched-chain amino acids, respectively. The modification module RM030 is used in the biosynthesis of glucosinolates, a class of plant secondary metabolites, for conversion to oxime followed by addition of thio-glucose moiety. Furthermore, the chain extension from 2-oxoadipate to 2-oxosuberate is followed by coenzyme B biosynthesis in methonogenic archaea.

[Citrate cycle, first carbon oxidation, oxaloacetate => 2-oxoglutarate (module M00010, complete in this genome)]
Step 1: Oxaloacetate + Acetyl-CoA => Citrate. Citrate + CoA <=> Acetyl-CoA + H2O + Oxaloacetate (R00351, EC 2.3.3.1). Catalysed by citrate synthase: kdn (107224333).
Step 2: Citrate => Isocitrate. Citrate <=> cis-Aconitate + H2O (R01325, EC 4.2.1.3). Catalysed by aconitate hydratase: 107217183, 107218893. Then: Isocitrate <=> cis-Aconitate + H2O (R01900, EC 4.2.1.3). Catalysed by aconitate hydratase: 107217183, 107218893. Alternatively: Citrate <=> Isocitrate (R01324, EC 4.2.1.3). Catalysed by aconitate hydratase: 107217183, 107218893.
Step 3: Isocitrate => 2-Oxoglutarate. Isocitrate + NADP+ <=> Oxalosuccinate + NADPH + H+ (R01899, EC 1.1.1.42). Catalysed by isocitrate dehydrogenase: Idh (107224123). Then: Oxalosuccinate <=> 2-Oxoglutarate + CO2 (R00268, EC 1.1.1.42). Catalysed by isocitrate dehydrogenase: Idh. Alternatively: Isocitrate + NADP+ <=> 2-Oxoglutarate + CO2 + NADPH + H+ (R00267, EC 1.1.1.42). Catalysed by isocitrate dehydrogenase: Idh. Alternatively: Isocitrate + NAD+ <=> 2-Oxoglutarate + CO2 + NADH + H+ (R00709, EC 1.1.1.41). Catalysed by isocitrate dehydrogenase (NAD+): Idh3g (107221708), Idh3a (107222990), Idh3b (107225783).

[Further reactions]
3-Methyl-2-oxobutanoic acid <=> L-Valine. L-Valine + 2-Oxoglutarate <=> 3-Methyl-2-oxobutanoic acid + L-Glutamate (R01214, EC 2.6.1.42). Catalysed by branched-chain amino acid aminotransferase: Bcat (107227271).
(S)-3-Methyl-2-oxopentanoic acid <=> L-Isoleucine. L-Isoleucine + 2-Oxoglutarate <=> (S)-3-Methyl-2-oxopentanoic acid + L-Glutamate (R02199, EC 2.6.1.42). Catalysed by branched-chain amino acid aminotransferase: Bcat.
N-Acetylornithine => L-Ornithine. N-Acetylornithine + H2O <=> Acetate + L-Ornithine (R00669, EC 3.5.1.14). Catalysed by aminoacylase: 107225667.
2-Oxoglutarate <=> L-Glutamate. L-Alanine + 2-Oxoglutarate <=> Pyruvate + L-Glutamate (R00258, EC 2.6.1.2). Catalysed by alanine transaminase: 107227427.
Links 2-Oxoglutarate + L-Phenylalanine and L-Glutamate + Phenylpyruvate. L-Phenylalanine + 2-Oxoglutarate <=> Phenylpyruvate + L-Glutamate (R00694, EC 2.6.1.1). Catalysed by aspartate aminotransferase, cytoplasmic: Got1 (107220300); aspartate aminotransferase, mitochondrial: Got2 (107216552), 107220352, 107220357.
Links 2-Oxoglutarate + L-Tyrosine and L-Glutamate + 3-(4-Hydroxyphenyl)pyruvate. L-Tyrosine + 2-Oxoglutarate <=> 3-(4-Hydroxyphenyl)pyruvate + L-Glutamate (R00734, EC 2.6.1.1). Catalysed by aspartate aminotransferase, cytoplasmic: Got1; aspartate aminotransferase, mitochondrial: Got2, 107220352, 107220357.
2-Oxoglutarate => Succinyl-CoA. 2-Oxoglutarate + CoA + NAD+ <=> Succinyl-CoA + CO2 + NADH + H+ (R08549, EC 1.2.1.105). Catalysed by 2-oxoglutarate dehydrogenase E1 component: Nc73EF (107223672); dihydrolipoyl dehydrogenase: 107225672; 2-oxoglutarate dehydrogenase E2 component (dihydrolipoamide succinyltransferase): 107219214.
2-Oxoadipate => Glutaryl-CoA. 2-Oxoadipate + CoA + NAD+ <=> Glutaryl-CoA + CO2 + NADH + H+ (R01933, EC 1.2.1.-). Catalysed by dihydrolipoyl dehydrogenase: 107225672; 2-oxoglutarate dehydrogenase E2 component (dihydrolipoamide succinyltransferase): 107219214; 2-oxoadipate dehydrogenase E1 component: 107222453.
2-Oxoadipate <=> L-2-Aminoadipate. L-2-Aminoadipate + 2-Oxoglutarate <=> 2-Oxoadipate + L-Glutamate (R01939, EC 2.6.1.39). Catalysed by kynurenine/2-aminoadipate aminotransferase: 107219196, 107221142.
Pyruvate => Acetyl-CoA. Pyruvate + CoA + NAD+ <=> Acetyl-CoA + CO2 + NADH + H+ (R00209, EC 1.2.1.104). Catalysed by pyruvate dehydrogenase E1 component subunit alpha: 107226358; pyruvate dehydrogenase E1 component subunit beta: Pdhb (107221915); dihydrolipoyl dehydrogenase: 107225672; pyruvate dehydrogenase E2 component (dihydrolipoyllysine-residue acetyltransferase): 107221114, muc (107221762).
3-Methyl-2-oxobutanoic acid => 2-Methylpropanoyl-CoA. 3-Methyl-2-oxobutanoic acid + CoA + NAD+ <=> 2-Methylpropanoyl-CoA + CO2 + NADH + H+ (R01210, EC 1.2.1.25). Catalysed by 2-oxoisovalerate dehydrogenase E1 component subunit alpha: BckdhA (107222655); 2-oxoisovalerate dehydrogenase E1 component subunit beta: BckdhB (107217108); dihydrolipoyl dehydrogenase: 107225672; 2-oxoisovalerate dehydrogenase E2 component (dihydrolipoyl transacylase): Dbct (107217581).
2-Oxobutanoate <=> (S)-2-Aminobutanoate. (S)-2-Aminobutanoate + 2-Oxoglutarate <=> 2-Oxobutanoate + L-Glutamate (R10991, EC 2.6.1.42). Catalysed by branched-chain amino acid aminotransferase: Bcat.
2-Oxobutanoate <=> (S)-2-Aminobutanoate. L-Alanine + 2-Oxobutanoate <=> Pyruvate + (S)-2-Aminobutanoate (R10992, EC 2.6.1.44). Catalysed by alanine-glyoxylate transaminase / (R)-3-amino-2-methylpropionate-pyruvate transaminase: 107217797.
(S)-3-Methyl-2-oxopentanoic acid => (S)-2-Methylbutanoyl-CoA. (S)-3-Methyl-2-oxopentanoic acid + CoA + NAD+ <=> (S)-2-Methylbutanoyl-CoA + CO2 + NADH + H+ (R03171, EC 1.2.1.25). Catalysed by 2-oxoisovalerate dehydrogenase E1 component subunit alpha: BckdhA; 2-oxoisovalerate dehydrogenase E1 component subunit beta: BckdhB; dihydrolipoyl dehydrogenase: 107225672; 2-oxoisovalerate dehydrogenase E2 component (dihydrolipoyl transacylase): Dbct.
Oxaloacetate <=> L-Aspartate. L-Aspartate + 2-Oxoglutarate <=> Oxaloacetate + L-Glutamate (R00355, EC 2.6.1.1). Catalysed by aspartate aminotransferase, cytoplasmic: Got1; aspartate aminotransferase, mitochondrial: Got2, 107220352, 107220357.
4-Methyl-2-oxopentanoate <=> L-Leucine. L-Leucine + 2-Oxoglutarate <=> 4-Methyl-2-oxopentanoate + L-Glutamate (R01090, EC 2.6.1.42). Catalysed by branched-chain amino acid aminotransferase: Bcat.
4-Methyl-2-oxopentanoate => 3-Methylbutanoyl-CoA. 4-Methyl-2-oxopentanoate + CoA + NAD+ <=> 3-Methylbutanoyl-CoA + CO2 + NADH + H+ (R01651, EC 1.2.1.25). Catalysed by 2-oxoisovalerate dehydrogenase E1 component subunit alpha: BckdhA; 2-oxoisovalerate dehydrogenase E1 component subunit beta: BckdhB; dihydrolipoyl dehydrogenase: 107225672; 2-oxoisovalerate dehydrogenase E2 component (dihydrolipoyl transacylase): Dbct.
L-Alanine <=> Pyruvate. L-Alanine + Glyoxylate <=> Pyruvate + Glycine (R00369, EC 2.6.1.44). Catalysed by alanine-glyoxylate transaminase / (R)-3-amino-2-methylpropionate-pyruvate transaminase: 107217797; alanine-glyoxylate transaminase / serine-glyoxylate transaminase / serine-pyruvate transaminase: Agxt (107224099).
Links 2-Oxo-5-methylthiopentanoic acid and Homomethionine. 2-Oxo-5-methylthiopentanoic acid + L-Amino acid <=> Homomethionine + 2-Oxo acid (R08622, EC 2.6.1.-). Catalysed by branched-chain amino acid aminotransferase: Bcat.
Links 2-Oxo-6-methylthiohexanoic acid and Dihomomethionine. 2-Oxo-6-methylthiohexanoic acid + L-Amino acid <=> Dihomomethionine + 2-Oxo acid (R08626, EC 2.6.1.-). Catalysed by branched-chain amino acid aminotransferase: Bcat.

[Modules complete in this genome]
Lysine degradation, lysine => saccharopine => acetoacetyl-CoA (M00032)
Citrate cycle, first carbon oxidation, oxaloacetate => 2-oxoglutarate (M00010)
Citrate cycle, second carbon oxidation, 2-oxoglutarate => oxaloacetate (M00011)
Pyruvate oxidation, pyruvate => acetyl-CoA (M00307)

[Related pathways]
Citrate cycle (TCA cycle); Arginine biosynthesis; Alanine, aspartate and glutamate metabolism; Glycine, serine and threonine metabolism; Cysteine and methionine metabolism; Valine, leucine and isoleucine biosynthesis; Lysine degradation; Pyruvate metabolism; Propanoate metabolism
